TannulataAnkara (maureencarey/paradigm): Glycerophospholipid metabolism
Organism: an organism or community that the file does not name
63 reactions and 11 genes.
The model file names no subsystems; reactions are grouped by the subsystem or pathway that their identifiers have in BiGG, VMH, KEGG or MetaCyc, so a group may be only a fragment of its pathway.

reaction | equation | compartment | EC | gene rule | PMID
AGPAT180: 1-octadecanoyl-sn-glycerol 3-phosphate O-acyltransferase (n-C18:0) | 1-octadecanoyl-sn-glycerol 3-phosphate + Octadecanoyl-ACP (n-C18:0ACP) => Acyl carrier protein + 1,2-dioctadecanoyl-sn-glycerol 3-phosphate | cytosol | 2.3.1.51 | TA14465-t26_1-p1 | -
DASYN180: CDP-diacylglycerol synthetase (n-C18:0) | CTP + H+ + 1,2-dioctadecanoyl-sn-glycerol 3-phosphate => CDP-1,2-dioctadecanoylglycerol + Diphosphate | cytosol | 2.7.7.41 | TA17300-t26_1-p1 | -
APH140: Acylphosphatase (C14:0) | H2O + Tetradecanoyl-phosphate (n-C14:0) => 2 H+ + Phosphate + Tetradecanoate (n-C14:0) | cytosol | - | TA16545-t26_1-p1 | -
2AGPEAT140: 2-acyl-glycerophospho-ethanolamine acyltransferase (n-C14:0) | 2-Acyl-sn-glycero-3-phosphoethanolamine (n-C14:0) + ATP + Tetradecanoate (n-C14:0) => AMP + Phosphatidylethanolamine (ditetradecanoyl, n-C14:0) + Diphosphate | cytosol | - | TA18970-t26_1-p1 | -
2AGPGAT140: 2-acyl-glycerophospho-glycerol acyltransferase (n-C14:0) | 2-Acyl-sn-glycero-3-phosphoglycerol (n-C14:0) + ATP + Tetradecanoate (n-C14:0) => AMP + Phosphatidylglycerol (ditetradecanoyl, n-C14:0) + Diphosphate | cytosol | - | TA18970-t26_1-p1 | -
CLPNS140: Cardiolipin synthase (n-C14:0) | 2 Phosphatidylglycerol (ditetradecanoyl, n-C14:0) => Cardiolipin (tetratetradecanoyl, n-C14:0) + Glycerol | cytosol | - | - | -
APH160: Acylphosphatase (C16:0) | H2O + Hexadecanoyl-phosphate (n-C16:0) => 2 H+ + Hexadecanoate (n-C16:0) + Phosphate | cytosol | - | TA16545-t26_1-p1 | -
2AGPEAT160: 2-acyl-glycerophospho-ethanolamine acyltransferase (n-C16:0) | 2-Acyl-sn-glycero-3-phosphoethanolamine (n-C16:0) + ATP + Hexadecanoate (n-C16:0) => AMP + Phosphatidylethanolamine (dihexadecanoyl, n-C16:0) + Diphosphate | cytosol | 2.3.1.40 | TA18970-t26_1-p1 | -
2AGPGAT160: 2-acyl-glycerophospho-glycerol acyltransferase (n-C16:0) | 2-Acyl-sn-glycero-3-phosphoglycerol (n-C16:0) + ATP + Hexadecanoate (n-C16:0) => AMP + Phosphatidylglycerol (dihexadecanoyl, n-C16:0) + Diphosphate | cytosol | - | TA18970-t26_1-p1 | -
CLPNS160: Cardiolipin synthase (n-C16:0) | 2 Phosphatidylglycerol (dihexadecanoyl, n-C16:0) => Cardiolipin (tetrahexadecanoyl, n-C16:0) + Glycerol | cytosol | - | - | -
APH161: Acylphosphatase (C16:1) | H2O + Hexadecanoyl-phosphate (n-C16:1) => 2 H+ + Hexadecenoate (n-C16:1) + Phosphate | cytosol | - | TA16545-t26_1-p1 | -
2AGPGAT161: 2-acyl-glycerophospho-glycerol acyltransferase (n-C16:1) | 2-Acyl-sn-glycero-3-phosphoglycerol (n-C16:1) + ATP + Hexadecenoate (n-C16:1) => AMP + Phosphatidylglycerol (dihexadec-9-enoyl, n-C16:1) + Diphosphate | cytosol | - | TA18970-t26_1-p1 | -
CLPNS161: Cardiolipin synthase (n-C16:1) | 2 Phosphatidylglycerol (dihexadec-9-enoyl, n-C16:1) => Cardiolipin (tetrahexadec-9-enoyl, n-C16:1) + Glycerol | cytosol | - | - | -
2AGPEAT161: 2-acyl-glycerophospho-ethanolamine acyltransferase (n-C16:1) | 2-Acyl-sn-glycero-3-phosphoethanolamine (n-C16:1) + ATP + Hexadecenoate (n-C16:1) => AMP + Phosphatidylethanolamine (dihexadec-9enoyl, n-C16:1) + Diphosphate | cytosol | - | TA18970-t26_1-p1 | -
PSD120: Phosphatidylserine decarboxylase (n-C12:0) | H+ + Phosphatidylserine (didodecanoyl, n-C12:0) => CO2 + Phosphatidylethanolamine (didodecanoyl, n-C12:0) | cytosol | 4.1.1.65 | TA09760-t26_1-p1 | -
PSD160: Phosphatidylserine decarboxylase (n-C16:0) | H+ + Phosphatidylserine (dihexadecanoyl, n-C16:0) => CO2 + Phosphatidylethanolamine (dihexadecanoyl, n-C16:0) | cytosol | 4.1.1.65 | TA09760-t26_1-p1 | -
CDPDAGS1819Z160: CDP-diacylglycerol synthetase (18:1(9Z)/16:0) | CTP + 3 H+ + 1-(9Z)-octadecenoyl,2-hexadecanoyl-sn-glycerol 3-phosphate => CDP-1-(11Z)-octadecenoyl,2-hexadecanoyl-sn-glycerol + Diphosphate | cytosol | - | TA17300-t26_1-p1 | -
PSD140: Phosphatidylserine decarboxylase (n-C14:0) | H+ + Phosphatidylserine (ditetradecanoyl, n-C14:0) => CO2 + Phosphatidylethanolamine (ditetradecanoyl, n-C14:0) | cytosol | - | TA09760-t26_1-p1 | -
PSD141: Phosphatidylserine decarboxylase (n-C14:1) | H+ + Phosphatidylserine (ditetradec-7-enoyl, n-C14:1) => CO2 + Phosphatidylethanolamine (ditetradec-7-enoyl, n-C14:1) | cytosol | - | TA09760-t26_1-p1 | -
PSD161: Phosphatidylserine decarboxylase (n-C16:1) | H+ + Phosphatidylserine (dihexadec-9-enoyl, n-C16:1) => CO2 + Phosphatidylethanolamine (dihexadec-9enoyl, n-C16:1) | cytosol | 4.1.1.65 | TA09760-t26_1-p1 | -
AGPAT190 | 1-Acyl-sn-glycerol 3-phosphate (branched C19:0) + 10methyl stearyoyl-ACP => Acyl carrier protein + 1,2-sn-glycerol 3-phosphate | cytosol | - | TA14465-t26_1-p1 | -
AGPAT161: 1-hexadec-7-enoyl-sn-glycerol 3-phosphate O-acyltransferase (n-C16:1) | 1-hexadec-9-enoyl-sn-glycerol 3-phosphate + Cis-hexadec-9-enoyl-[acyl-carrier protein] (n-C16:1) => Acyl carrier protein + 1,2-dihexadec-9-enoyl-sn-glycerol 3-phosphate | cytosol | 2.3.1.51 | TA14465-t26_1-p1 | -
DASYN161: CDP-diacylglycerol synthetase (n-C16:1) | CTP + H+ + 1,2-dihexadec-9-enoyl-sn-glycerol 3-phosphate => CDP-1,2-dihexadec-9-enoylglycerol + Diphosphate | cytosol | 2.7.7.41 | TA17300-t26_1-p1 | -
APH141: Acylphosphatase (C14:1) | H2O + Tetradecanoyl-phosphate (n-C14:1) => 2 H+ + Phosphate + Tetradecenoate (n-C14:1) | cytosol | - | TA16545-t26_1-p1 | -
2AGPGAT141: 2-acyl-glycerophospho-glycerol acyltransferase (n-C14:1) | 2-Acyl-sn-glycero-3-phosphoglycerol (n-C14:1) + ATP + Tetradecenoate (n-C14:1) => AMP + Phosphatidylglycerol (ditetradec-7-enoyl, n-C14:1) + Diphosphate | cytosol | - | TA18970-t26_1-p1 | -
2AGPEAT141: 2-acyl-glycerophospho-ethanolamine acyltransferase (n-C14:1) | 2-Acyl-sn-glycero-3-phosphoethanolamine (n-C14:1) + ATP + Tetradecenoate (n-C14:1) => AMP + Phosphatidylethanolamine (ditetradec-7-enoyl, n-C14:1) + Diphosphate | cytosol | - | TA18970-t26_1-p1 | -
PSD181: Phosphatidylserine decarboxylase (n-C18:1) | H+ + Phosphatidylserine (dioctadec-11-enoyl, n-C18:1) => CO2 + Phosphatidylethanolamine (dioctadec-11-enoyl, n-C18:1) | cytosol | 4.1.1.65 | TA09760-t26_1-p1 | -
CHLPCTD: Choline phosphate cytididyltransferase | Choline phosphate + CTP + H+ => CDPcholine + Diphosphate | cytosol | 2.7.7.15 | TA15365-t26_1-p1 | -
ETHAK: Ethanolamine kinase | ATP + Ethanolamine => ADP + Ethanolamine phosphate + H+ | cytosol | 2.7.1.82 | TA06525-t26_1-p1 | -
PETHCT: Phosphoethanolamine cytidyltransferase | CTP + Ethanolamine phosphate + H+ => CDPethanolamine + Diphosphate | cytosol | 2.7.7.14 | TA07160-t26_1-p1 or TA15365-t26_1-p1 | -
ETHAPT1801819Z: CDP-ethanolamine: diacylglycerol ethanolamine phosphotransferase (18:0/18:1(9Z)) | 1,2-Diacyl-sn-glycerol (1-octadecanoyl,2-(9Z)-octadecenoyl, 18:0/18:1(9Z)) + CDPethanolamine => CMP + H+ + Phosphatidylethanolamine (18:0/18:1(9Z)) | cytosol | - | TA09530-t26_1-p1 | -
ETHAPT18111Z1819Z: CDP-ethanolamine: diacylglycerol ethanolamine phosphotransferase (18:1(11Z)/18:1(9Z)) | 1,2-Diacyl-sn-glycerol (1-(11Z)-octadecenoyl,2-(9Z)-octadecenoyl, 18:1(11Z)/18:1(9Z)) + CDPethanolamine => CMP + H+ + Phosphatidylethanolamine (18:1(11Z)/18:1(9Z)) | cytosol | - | TA09530-t26_1-p1 | -
ETHAPT1819Z1819Z: CDP-ethanolamine: diacylglycerol ethanolamine phosphotransferase (18:1(9Z)/18:1(9Z)) | 1,2-Diacyl-sn-glycerol (1,2-di-(9Z)-octadecenoyl, 18:1(9Z)/18:1(9Z)) + CDPethanolamine => CMP + H+ + Phosphatidylethanolamine (18:1(9Z)/18:1(9Z)) | cytosol | - | TA09530-t26_1-p1 | -
CDPDAGS18111Z160: CDP-diacylglycerol synthetase (18:1(11Z)/16:0) | CTP + 3 H+ + 1-(11Z)-octadecenoyl,2-hexadecanoyl-sn-glycerol 3-phosphate => CDP-1-(9Z)-octadecenoyl,2-hexadecanoyl-sn-glycerol + Diphosphate | cytosol | - | TA17300-t26_1-p1 | -
AGPAT140: 1-tetradecanoyl-sn-glycerol 3-phosphate O-acyltransferase (n-C14:0) | 1-tetradecanoyl-sn-glycerol 3-phosphate + Myristoyl-ACP (n-C14:0ACP) => Acyl carrier protein + 1,2-ditetradecanoyl-sn-glycerol 3-phosphate | cytosol | 2.3.1.51 | TA14465-t26_1-p1 | -
DASYN140: CDP-diacylglycerol synthetase (n-C14:0) | CTP + H+ + 1,2-ditetradecanoyl-sn-glycerol 3-phosphate => CDP-1,2-ditetradecanoylglycerol + Diphosphate | cytosol | 2.7.7.41 | TA17300-t26_1-p1 | -
AGPAT160: 1-hexadecanoyl-sn-glycerol 3-phosphate O-acyltransferase (n-C16:0) | 1-hexadecanoyl-sn-glycerol 3-phosphate + Palmitoyl-ACP (n-C16:0ACP) => Acyl carrier protein + 1,2-dihexadecanoyl-sn-glycerol 3-phosphate | cytosol | 2.3.1.51 | TA14465-t26_1-p1 | -
DASYN160: CDP-diacylglycerol synthetase (n-C16:0) | CTP + H+ + 1,2-dihexadecanoyl-sn-glycerol 3-phosphate => CDP-1,2-dihexadecanoylglycerol + Diphosphate | cytosol | 2.7.7.41 | TA17300-t26_1-p1 | -
APH120: Acylphosphatase (C12:0) | Dodecanoly-phosphate (n-C12:0) + H2O => Dodecanoate (n-C12:0) + 2 H+ + Phosphate | cytosol | - | TA16545-t26_1-p1 | -
2AGPGAT120: 2-acyl-glycerophospho-glycerol acyltransferase (n-C12:0) | 2-Acyl-sn-glycero-3-phosphoglycerol (n-C12:0) + ATP + Dodecanoate (n-C12:0) => AMP + Phosphatidylglycerol (didodecanoyl, n-C12:0) + Diphosphate | cytosol | - | TA18970-t26_1-p1 | -
CLPNS120: Cardiolipin synthase (n-C12:0) | 2 Phosphatidylglycerol (didodecanoyl, n-C12:0) => Cardiolipin (tetradodecanoyl, n-C12:0) + Glycerol | cytosol | - | - | -
2AGPEAT120: 2-acyl-glycerophospho-ethanolamine acyltransferase (n-C12:0) | 2-Acyl-sn-glycero-3-phosphoethanolamine (n-C12:0) + ATP + Dodecanoate (n-C12:0) => AMP + Phosphatidylethanolamine (didodecanoyl, n-C12:0) + Diphosphate | cytosol | - | TA18970-t26_1-p1 | -
APH180: Acylphosphatase (C18:0) | H2O + Octadecanoyl-phosphate (n-C18:0) => 2 H+ + Octadecanoate (n-C18:0) + Phosphate | cytosol | - | TA16545-t26_1-p1 | -
2AGPGAT180: 2-acyl-glycerophospho-glycerol acyltransferase (n-C18:0) | 2-Acyl-sn-glycero-3-phosphoglycerol (n-C18:0) + ATP + Octadecanoate (n-C18:0) => AMP + Phosphatidylglycerol (dioctadecanoyl, n-C18:0) + Diphosphate | cytosol | - | TA18970-t26_1-p1 | -
CLPNS180: Cardiolipin synthase (n-C18:0) | 2 Phosphatidylglycerol (dioctadecanoyl, n-C18:0) => Cardiolipin (tetraoctadecanoyl, n-C18:0) + Glycerol | cytosol | - | - | -
2AGPEAT180: 2-acyl-glycerophospho-ethanolamine acyltransferase (n-C18:0) | 2-Acyl-sn-glycero-3-phosphoethanolamine (n-C18:0) + ATP + Octadecanoate (n-C18:0) => AMP + Phosphatidylethanolamine (dioctadecanoyl, n-C18:0) + Diphosphate | cytosol | 2.3.1.40 | TA18970-t26_1-p1 | -
APH181: Acylphosphatase (C18:1) | H2O + Octadecanoyl-phosphate (n-C18:1) => 2 H+ + Octadecenoate (n-C18:1) + Phosphate | cytosol | - | TA16545-t26_1-p1 | -
2AGPEAT181: 2-acyl-glycerophospho-ethanolamine acyltransferase (n-C18:1) | 2-Acyl-sn-glycero-3-phosphoethanolamine (n-C18:1) + ATP + Octadecenoate (n-C18:1) => AMP + Phosphatidylethanolamine (dioctadec-11-enoyl, n-C18:1) + Diphosphate | cytosol | - | TA18970-t26_1-p1 | -
2AGPGAT181: 2-acyl-glycerophospho-glycerol acyltransferase (n-C18:1) | 2-Acyl-sn-glycero-3-phosphoglycerol (n-C18:1) + ATP + Octadecenoate (n-C18:1) => AMP + Phosphatidylglycerol (dioctadec-11-enoyl, n-C18:1) + Diphosphate | cytosol | - | TA18970-t26_1-p1 | -
CLPNS181: Cardiolipin synthase (n-C18:1) | 2 Phosphatidylglycerol (dioctadec-11-enoyl, n-C18:1) => Cardiolipin (tetraoctadec-11-enoyl, n-C18:1) + Glycerol | cytosol | - | - | -
PSD180: Phosphatidylserine decarboxylase (n-C18:0) | H+ + Phosphatidylserine (dioctadecanoyl, n-C18:0) => CO2 + Phosphatidylethanolamine (dioctadecanoyl, n-C18:0) | cytosol | 4.1.1.65 | TA09760-t26_1-p1 | -
AGPAT160190 | 1-hexadecanoyl-sn-glycerol 3-phosphate + 10methyl stearyoyl-ACP => Acyl carrier protein + 1,2-sn-glycerol 3-phosphate | cytosol | - | TA14465-t26_1-p1 | -
G3PD4: Glycerol 3 phosphate dehydrogenase  menaquinone 7 | Glycerol 3-phosphate + Menaquinone 7 => Dihydroxyacetone phosphate + Menaquinol 7 | cytosol | - | TA17925-t26_1-p1 | -
G3PD1ir: Glycerol 3 phosphate dehydrogenase  NAD | Dihydroxyacetone phosphate + H+ + NADH => Glycerol 3-phosphate + NAD+ | cytosol | 1.1.1.94, 1.1.1.8 | TA21330-t26_1-p1 | -
G3PAT141: Glycerol-3-phosphate acyltransferase (C14:1) | Glycerol 3-phosphate + Cis-tetradec-7-enoyl-[acyl-carrier protein] (n-C14:1) => 1-tetradec-7-enoyl-sn-glycerol 3-phosphate + Acyl carrier protein | cytosol | 2.3.1.15 | - | -
AGPAT141: 1-tetradec-7-enoyl-sn-glycerol 3-phosphate O-acyltransferase (n-C14:1) | 1-tetradec-7-enoyl-sn-glycerol 3-phosphate + Cis-tetradec-7-enoyl-[acyl-carrier protein] (n-C14:1) => Acyl carrier protein + 1,2-ditetradec-7-enoyl-sn-glycerol 3-phosphate | cytosol | 2.3.1.51 | TA14465-t26_1-p1 | -
DASYN141: CDP-diacylglycerol synthetase (n-C14:1) | CTP + H+ + 1,2-ditetradec-7-enoyl-sn-glycerol 3-phosphate => CDP-1,2-ditetradec-7-enoylglycerol + Diphosphate | cytosol | 2.7.7.41 | TA17300-t26_1-p1 | -
G3PAT181: Glycerol-3-phosphate acyltransferase (C18:1) | Glycerol 3-phosphate + Cis-octadec-11-enoyl-[acyl-carrier protein] (n-C18:1) => 1-octadec-11-enoyl-sn-glycerol 3-phosphate + Acyl carrier protein | cytosol | 2.3.1.15 | - | -
AGPAT181: 1-octadec-7-enoyl-sn-glycerol 3-phosphate O-acyltransferase (n-C18:1) | 1-octadec-11-enoyl-sn-glycerol 3-phosphate + Cis-octadec-11-enoyl-[acyl-carrier protein] (n-C18:1) => Acyl carrier protein + 1,2-dioctadec-11-enoyl-sn-glycerol 3-phosphate | cytosol | 2.3.1.51 | TA14465-t26_1-p1 | -
DASYN181: CDP-diacylglycerol synthetase (n-C18:1) | CTP + H+ + 1,2-dioctadec-11-enoyl-sn-glycerol 3-phosphate => CDP-1,2-dioctadec-11-enoylglycerol + Diphosphate | cytosol | 2.7.7.41 | TA17300-t26_1-p1 | -
G3PAT120: Glycerol-3-phosphate acyltransferase (C12:0) | Dodecanoyl-ACP (n-C12:0ACP) + Glycerol 3-phosphate => 1-dodecanoyl-sn-glycerol 3-phosphate + Acyl carrier protein | cytosol | 2.3.1.15 | - | -
AGPAT120: 1-tetradecanoyl-sn-glycerol 3-phosphate O-acyltransferase (n-C12:0) | 1-dodecanoyl-sn-glycerol 3-phosphate + Dodecanoyl-ACP (n-C12:0ACP) => Acyl carrier protein + 1,2-didodecanoyl-sn-glycerol 3-phosphate | cytosol | 2.3.1.51 | TA14465-t26_1-p1 | -
DASYN120: CDP-diacylglycerol synthetase (n-C12:0) | CTP + H+ + 1,2-didodecanoyl-sn-glycerol 3-phosphate => CDP-1,2-didodecanoylglycerol + Diphosphate | cytosol | 2.7.7.41 | TA17300-t26_1-p1 | -